adenosylcobinamide-GDP biosynthesis from cobyrinate a,c-diamide in Diaphorobacter nitroreducens
Subsystem of Diaphorobacter-nitroreducens (paromita98/RECONSTRUCTION-OF-GENOME-SCALE-METABOLIC-MODEL), a genome-scale metabolic model of Diaphorobacter nitroreducens. It holds 8 reactions and 1 gene.

reaction | equation | compartment | EC | gene rule | PMID
ATP:cob(I)yrinic acid-a,c-diamide Cobeta-adenosyltransferase | ATP + Cob(I)yrinate diamide <-> Triphosphate + Adenosyl cobyrinate diamide | cytosol | 2.5.1.17 | - | -
ATP:cobinamide Cobeta-adenosyltransferase | ATP + Cobinamide <-> Triphosphate + Adenosyl cobinamide | cytosol | 2.5.1.17 | - | -
ATP:cob(I)alamin Co-beta-adenosyltransferase | ATP + Cbl <-> Triphosphate + Calomide | cytosol | 2.5.1.17 | - | -
adenosylcobyric acid synthase (glutamine-hydrolysing) | 4 H2O + 4 ATP + 4 L-Glutamine + Adenosyl cobyrinate diamide -> 4 Phosphate + 4 H+ + 4 ADP + 4 L-Glutamate + Adenosylcobyric acid | cytosol | 6.3.5.10 | NZ_CP016278_1_242248_243600 | -
adenosylcobyric acid:(R)-1-aminopropan-2-yl phosphate ligase | ATP + Adenosylcobyric acid + (R)-1-Aminopropan-2-yl phosphate -> Phosphate + H+ + ADP + Adenosyl cobinamide phosphate | cytosol | 6.3.1.10 | - | -
Adenosyl cobinamide phosphate guanyltransferase | GTP + Adenosyl cobinamide phosphate <-> PPi + Adenosylcobinamide-GDP | cytosol | 2.7.7.62 | - | -
adenosylcobyric acid:(R)-1-aminopropan-2-ol ligase (ADP-forming) | ATP + Adenosylcobyric acid + 1-Aminopropan-2-ol -> Phosphate + H+ + ADP + Adenosyl cobinamide | cytosol | 6.3.1.10 | - | -
cob(I)alamin adenosyltransferase | H2O + ATP + Cbl -> PPi + Phosphate + H+ + Calomide | cytosol | 2.5.1.17 | - | -